One subsystem of AGORA2 Streptococcus oralis SK313, a genome-scale metabolic model of Streptococcus oralis SK313, version 2.01: 3 reactions and 1 gene.

1. a-galactosidase (melibiose), EC 3.2.1.22
   Water + Melibiose => D-Galactose + D-glucose  (cytosol)
   Genes: Streptococcus_oralis_SK313__.RAST.CDS.203

2. a-galactosidase (stachyose), EC 3.2.1.22
   Water + Stachyose <=> D-Galactose + Raffinose  (cytosol)
   Genes: Streptococcus_oralis_SK313__.RAST.CDS.203

3. Raffinose galactohydrolase, EC 3.2.1.22
   Water + Raffinose => D-Galactose + Sucrose  (cytosol)
   Genes: Streptococcus_oralis_SK313__.RAST.CDS.203

Subsystem: Plant polysaccharide degradation